# Metabolic pathways - Pseudomonas chlororaphis PCL1606 (part 8 of 10)
KEGG pathway pcz01100
Organism: Pseudomonas chlororaphis PCL1606 (Prokaryotes > Bacteria > other Gammaproteobacteria > Pseudomonas)
The steps and any description are KEGG's general ones. This genome's genes are matched to them by orthology.
Only part of this genome's gene assignments is listed here.

Further reactions
Riboflavin <=> FMN. FMN + H2O <=> Riboflavin + Orthophosphate (R00548, EC 3.1.3.102, 3.1.3.2). Catalysed by acid phosphatase (class A): PCL1606_16570; tartrate-resistant acid phosphatase type 5: PCL1606_53110; FMN hydrolase / 5-amino-6-(5-phospho-D-ribitylamino)uracil phosphatase: PCL1606_02010.
Thiamin diphosphate <=> Thiamin monophosphate. Thiamin diphosphate + H2O <=> Thiamin monophosphate + Orthophosphate (R00615, EC 3.6.1.-). Catalysed by ribosome biogenesis GTPase / thiamine phosphate phosphatase: PCL1606_55330.
Thiamin diphosphate <=> Thiamin triphosphate. Thiamin diphosphate + ADP <=> Thiamin triphosphate + AMP (R11319, EC 2.7.4.3). Catalysed by adenylate kinase: PCL1606_49550.
1-Phosphatidyl-D-myo-inositol <=> Inositol 1-phosphate. 1-Phosphatidyl-D-myo-inositol + H2O <=> Inositol 1-phosphate + 1,2-Diacyl-sn-glycerol (R03332, EC 3.1.4.3). Catalysed by phospholipase C: PCL1606_28780.
Inositol 1-phosphate <=> myo-Inositol. Inositol 1-phosphate + H2O <=> myo-Inositol + Orthophosphate (R01185, EC 3.1.3.25). Catalysed by myo-inositol-1(or 4)-monophosphatase: PCL1606_12920.
myo-Inositol <=> 2,4,6/3,5-Pentahydroxycyclohexanone. myo-Inositol + NAD+ <=> 2,4,6/3,5-Pentahydroxycyclohexanone + NADH + H+ (R01183, EC 1.1.1.18). Catalysed by myo-inositol 2-dehydrogenase / D-chiro-inositol 1-dehydrogenase: PCL1606_36160.
2,4,6/3,5-Pentahydroxycyclohexanone <=> 3D-3,5/4-Trihydroxycyclohexane-1,2-dione. 2,4,6/3,5-Pentahydroxycyclohexanone <=> 3D-3,5/4-Trihydroxycyclohexane-1,2-dione + H2O (R02782, EC 4.2.1.44). Catalysed by inosose dehydratase: PCL1606_36210.
3D-3,5/4-Trihydroxycyclohexane-1,2-dione <=> 5-Deoxy-D-glucuronate. 3D-3,5/4-Trihydroxycyclohexane-1,2-dione + H2O <=> 5-Deoxy-D-glucuronate (R08603, EC 3.7.1.22). Catalysed by 3D-(3,5/4)-trihydroxycyclohexane-1,2-dione acylhydrolase (decyclizing): PCL1606_36170.
5-Deoxy-D-glucuronate <=> 2-Deoxy-5-keto-D-gluconic acid (R08503, EC 5.3.1.30). Catalysed by 5-deoxy-glucuronate isomerase: PCL1606_36200.
Menaquinone <=> Menaquinol. Menaquinone + H+ + NADH <=> Menaquinol + NAD+ (R02964, EC 1.6.5.2). Catalysed by NAD(P)H dehydrogenase (quinone): PCL1606_26290, PCL1606_26430, PCL1606_34580, PCL1606_37520, PCL1606_53290; NAD(P)H dehydrogenase (quinone): PCL1606_17240, PCL1606_25700, PCL1606_26240.
4-Hydroxybenzoate <=> 3,4-Dihydroxybenzoate. 4-Hydroxybenzoate + Oxygen + NADPH + H+ <=> 3,4-Dihydroxybenzoate + NADP+ + H2O (R01298, EC 1.14.13.2). Catalysed by p-hydroxybenzoate 3-monooxygenase: PCL1606_14360.
2-Polyprenyl-6-methoxyphenol <=> 2-Polyprenyl-6-methoxy-1,4-benzoquinone. 2-Polyprenyl-6-methoxyphenol + Oxygen <=> 2-Polyprenyl-6-methoxy-1,4-benzoquinone + H2O (R08773, EC 1.14.13.-). Catalysed by 2-octaprenyl-6-methoxyphenol hydroxylase: PCL1606_02600.
2-Polyprenyl-6-methoxy-1,4-benzoquinone <=> 2-Polyprenyl-3-methyl-6-methoxy-1,4-benzoquinone. 2-Polyprenyl-6-methoxy-1,4-benzoquinone + S-Adenosyl-L-methionine <=> 2-Polyprenyl-3-methyl-6-methoxy-1,4-benzoquinone + S-Adenosyl-L-homocysteine (R08774). Catalysed by demethylmenaquinone methyltransferase / 2-methoxy-6-polyprenyl-1,4-benzoquinol methylase: PCL1606_56580.
2-Polyprenyl-3-methyl-6-methoxy-1,4-benzoquinone <=> 2-Polyprenyl-3-methyl-5-hydroxy-6-methoxy-1,4-benzoquinone. 2-Polyprenyl-3-methyl-6-methoxy-1,4-benzoquinone + Reduced acceptor + Oxygen <=> 2-Polyprenyl-3-methyl-5-hydroxy-6-methoxy-1,4-benzoquinone + Acceptor + H2O (R08775, EC 1.14.13.-). Catalysed by 3-demethoxyubiquinol 3-hydroxylase: PCL1606_06700.
Links Ubiquinol and Ubiquinone. 2 Ubiquinol + Oxygen + 4 H+ <=> 2 Ubiquinone + 2 H2O + 4 H+ (R11325, EC 7.1.1.7). Catalysed by cytochrome bd ubiquinol oxidase subunit I: PCL1606_08940; cytochrome bd ubiquinol oxidase subunit II: PCL1606_08950.
Links Ubiquinol and Ubiquinone. 2 Ubiquinol + Oxygen + 8 H+ <=> 2 Ubiquinone + 2 H2O + 8 H+ (R11335, EC 7.1.1.3). Catalysed by cytochrome o ubiquinol oxidase subunit II: PCL1606_12310; cytochrome o ubiquinol oxidase subunit I: PCL1606_12320.
Carboxynorspermidine <=> Norspermidine. Carboxynorspermidine <=> Norspermidine + CO2 (R09082, EC 4.1.1.96). Catalysed by carboxynorspermidine decarboxylase: PCL1606_38620.
meso-2,6-Diaminoheptanedioate <=> UDP-N-acetylmuramoyl-L-alanyl-gamma-D-glutamyl-meso-2,6-diaminopimelate. ATP + UDP-N-acetylmuramoyl-L-alanyl-D-glutamate + meso-2,6-Diaminoheptanedioate <=> ADP + Orthophosphate + UDP-N-acetylmuramoyl-L-alanyl-gamma-D-glutamyl-meso-2,6-diaminopimelate (R02788, EC 6.3.2.13). Catalysed by UDP-N-acetylmuramoyl-L-alanyl-D-glutamate--2,6-diaminopimelate ligase: PCL1606_12010.
UDP-N-acetylmuramoyl-L-alanyl-gamma-D-glutamyl-meso-2,6-diaminopimelate <=> UDP-N-acetylmuramoyl-L-alanyl-D-glutamyl-6-carboxy-L-lysyl-D-alanyl-D-alanine. ATP + UDP-N-acetylmuramoyl-L-alanyl-gamma-D-glutamyl-meso-2,6-diaminopimelate + D-Alanyl-D-alanine <=> ADP + Orthophosphate + UDP-N-acetylmuramoyl-L-alanyl-D-glutamyl-6-carboxy-L-lysyl-D-alanyl-D-alanine (R04617, EC 6.3.2.10). Catalysed by UDP-N-acetylmuramoyl-tripeptide--D-alanyl-D-alanine ligase: PCL1606_12020.
UDP-N-acetylmuramoyl-L-alanyl-D-glutamyl-6-carboxy-L-lysyl-D-alanyl-D-alanine <=> Undecaprenyl-diphospho-N-acetylmuramoyl-L-alanyl-D-glutamyl-meso-2,6-diaminopimeloyl-D-alanyl-D-alanine. UDP-N-acetylmuramoyl-L-alanyl-D-glutamyl-6-carboxy-L-lysyl-D-alanyl-D-alanine + di-trans,poly-cis-Undecaprenyl phosphate <=> UMP + Undecaprenyl-diphospho-N-acetylmuramoyl-L-alanyl-D-glutamyl-meso-2,6-diaminopimeloyl-D-alanyl-D-alanine (R05630, EC 2.7.8.13). Catalysed by phospho-N-acetylmuramoyl-pentapeptide-transferase: PCL1606_12030.
Undecaprenyl-diphospho-N-acetylmuramoyl-L-alanyl-D-glutamyl-meso-2,6-diaminopimeloyl-D-alanyl-D-alanine <=> Undecaprenyl-diphospho-N-acetylmuramoyl-(N-acetylglucosamine)-L-alanyl-D-glutamyl-meso-2,6-diaminopimeloyl-D-alanyl-D-alanine. Undecaprenyl-diphospho-N-acetylmuramoyl-L-alanyl-D-glutamyl-meso-2,6-diaminopimeloyl-D-alanyl-D-alanine + UDP-N-acetyl-alpha-D-glucosamine <=> Undecaprenyl-diphospho-N-acetylmuramoyl-(N-acetylglucosamine)-L-alanyl-D-glutamyl-meso-2,6-diaminopimeloyl-D-alanyl-D-alanine + UDP (R05032, EC 2.4.1.227). Catalysed by UDP-N-acetylglucosamine--N-acetylmuramyl-(pentapeptide) pyrophosphoryl-undecaprenol N-acetylglucosamine transferase: PCL1606_12060.
UDP-glucose <=> D-Glucose 1-phosphate. UDP-glucose + H2O <=> UMP + D-Glucose 1-phosphate (R00287, EC 3.6.1.9). Catalysed by nucleoside triphosphate diphosphatase: PCL1606_17360.
D-Glucose <=> Sucrose. D-Glucose + Levan <=> Sucrose + Levan (R05140, EC 2.4.1.10). Catalysed by levansucrase: PCL1606_12540.
Cellobiose <=> D-Glucose. Cellobiose + H2O <=> 2 D-Glucose (R00306, EC 3.2.1.21). Catalysed by beta-glucosidase: PCL1606_47300; beta-glucosidase: PCL1606_34240.
Cellodextrin <=> Cellobiose. Cellodextrin + (n-2) H2O <=> (n-2) D-Glucose + Cellobiose (R02887, EC 3.2.1.21). Catalysed by beta-glucosidase: PCL1606_47300; beta-glucosidase: PCL1606_34240.
beta-D-Glucoside <=> D-Glucose. beta-D-Glucoside + H2O <=> D-Glucose + ROH (R03527, EC 3.2.1.21). Catalysed by beta-glucosidase: PCL1606_47300; beta-glucosidase: PCL1606_34240.
D-Glucuronolactone <=> D-Glucarate. D-Glucuronolactone + NAD+ + 2 H2O <=> D-Glucarate + NADH + H+ (R02957, EC 1.2.1.3). Catalysed by aldehyde dehydrogenase (NAD+): PCL1606_34590, PCL1606_35160.
D-Glucarate <=> 5-Dehydro-4-deoxy-D-glucarate. D-Glucarate <=> 5-Dehydro-4-deoxy-D-glucarate + H2O (R02752, EC 4.2.1.40). Catalysed by glucarate dehydratase: PCL1606_22270.
5-Dehydro-4-deoxy-D-glucarate <=> 2,5-Dioxopentanoate. 5-Dehydro-4-deoxy-D-glucarate <=> 2,5-Dioxopentanoate + H2O + CO2 (R02279, EC 4.2.1.41). Catalysed by 5-dehydro-4-deoxyglucarate dehydratase: PCL1606_52060.
2,5-Dioxopentanoate <=> 2-Oxoglutarate. 2,5-Dioxopentanoate + NAD+ + H2O <=> 2-Oxoglutarate + NADH + H+ (R11768, EC 1.2.1.-). Catalysed by alpha-ketoglutaric semialdehyde dehydrogenase: PCL1606_52050.
D-Glucarate <=> 2-Dehydro-3-deoxy-D-glucarate. D-Glucarate <=> 2-Dehydro-3-deoxy-D-glucarate + H2O (R08056, EC 4.2.1.40). Catalysed by glucarate dehydratase: PCL1606_22270.
L-Lyxonate <=> 2-Dehydro-3-deoxy-L-arabinonate. L-Lyxonate <=> 2-Dehydro-3-deoxy-L-arabinonate + H2O (R12761, EC 4.2.1.176). Catalysed by L-lyxonate dehydratase: PCL1606_45950.
Toluate <=> cis-1,2-Dihydroxy-4-methylcyclohexa-3,5-diene-1-carboxylate. Toluate + Oxygen + NADPH + H+ <=> cis-1,2-Dihydroxy-4-methylcyclohexa-3,5-diene-1-carboxylate + NADP+ (R05291, EC 1.14.12.-). Catalysed by benzoate/toluate 1,2-dioxygenase subunit alpha: PCL1606_21630; benzoate/toluate 1,2-dioxygenase subunit beta: PCL1606_21650.
cis-1,2-Dihydroxy-4-methylcyclohexa-3,5-diene-1-carboxylate <=> 4-Methylcatechol. cis-1,2-Dihydroxy-4-methylcyclohexa-3,5-diene-1-carboxylate + NADP+ <=> 4-Methylcatechol + CO2 + NADPH + H+ (R05293, EC 1.3.1.67). Catalysed by dihydroxycyclohexadiene carboxylate dehydrogenase: PCL1606_21670.
Indole-3-acetaldehyde <=> Indole-3-acetate. Indole-3-acetaldehyde + NAD+ + H2O <=> Indole-3-acetate + NADH + H+ (R02678, EC 1.2.1.3). Catalysed by aldehyde dehydrogenase (NAD+): PCL1606_34590, PCL1606_35160.
(Indol-3-yl)acetamide <=> Indole-3-acetate. (Indol-3-yl)acetamide + H2O <=> Indole-3-acetate + Ammonia (R03096, EC 3.5.1.4). Catalysed by amidase: PCL1606_10790, PCL1606_12380, PCL1606_21370, PCL1606_47340.
3-Indoleacetonitrile <=> Indole-3-acetate. 3-Indoleacetonitrile + 2 H2O <=> Indole-3-acetate + Ammonia (R03093, EC 3.5.5.1). Catalysed by nitrilase: PCL1606_31930.
4-Hydroxybenzoyl-CoA <=> 4-Hydroxybenzoate. 4-Hydroxybenzoyl-CoA + H2O <=> 4-Hydroxybenzoate + CoA (R01301, EC 3.1.2.23). Catalysed by 4-hydroxybenzoyl-CoA thioesterase: PCL1606_15020.
3,4-Dihydroxyphenylacetaldehyde <=> 3,4-Dihydroxyphenylacetate. 3,4-Dihydroxyphenylacetaldehyde + NAD+ + H2O <=> 3,4-Dihydroxyphenylacetate + NADH + H+ (R03300, EC 1.2.1.39). Catalysed by phenylacetaldehyde dehydrogenase: PCL1606_20470, PCL1606_28190.
L-Formylkynurenine <=> Formylanthranilate. L-Formylkynurenine + H2O <=> Formylanthranilate + L-Alanine (R03936, EC 3.7.1.3). Catalysed by kynureninase: PCL1606_53320.
Formylanthranilate <=> Anthranilate. Formylanthranilate + H2O <=> Formate + Anthranilate (R00988, EC 3.5.1.9). Catalysed by arylformamidase: PCL1606_53400.
Anthranilate <=> L-Kynurenine. L-Kynurenine + H2O <=> Anthranilate + L-Alanine (R00987, EC 3.7.1.3). Catalysed by kynureninase: PCL1606_53320.
3-Hydroxyanthranilate <=> Cinnavalininate. 2 3-Hydroxyanthranilate + 4 Oxygen <=> Cinnavalininate + 2 Superoxide + 2 Hydrogen peroxide + 2 H+ (R02670, EC 1.11.1.6). Catalysed by catalase: PCL1606_07130, PCL1606_07810, PCL1606_09010, PCL1606_23020, PCL1606_60050.
Nicotinate D-ribonucleotide <=> Nicotinate. Nicotinate D-ribonucleotide + Diphosphate + ADP + Orthophosphate <=> Nicotinate + 5-Phospho-alpha-D-ribose 1-diphosphate + ATP + H2O + H+ (R01724, EC 6.3.4.21). Catalysed by nicotinate phosphoribosyltransferase: PCL1606_37360, PCL1606_54980.
Nicotinate <=> Nicotinamide. Nicotinamide + H2O <=> Nicotinate + Ammonia (R01268, EC 3.5.1.19). Catalysed by nicotinamidase/pyrazinamidase: PCL1606_37370.
Nicotinate D-ribonucleotide <=> Deamino-NAD+. Deamino-NAD+ + H2O <=> AMP + Nicotinate D-ribonucleotide (R03004, EC 3.6.1.22, 3.6.1.9). Catalysed by NAD+ diphosphatase: PCL1606_27360; nucleoside triphosphate diphosphatase: PCL1606_17360.
Nicotinate D-ribonucleotide <=> Nicotinate D-ribonucleoside. Nicotinate D-ribonucleotide + H2O <=> Nicotinate D-ribonucleoside + Orthophosphate (R03346, EC 3.1.3.5). Catalysed by 5'-nucleotidase: PCL1606_19060, PCL1606_29820; 5'/3'-nucleotidase: PCL1606_30230, PCL1606_48960.
NAD+ <=> NADP+. ATP + NAD+ <=> ADP + NADP+ (R00104, EC 2.7.1.23). Catalysed by NAD+ kinase: PCL1606_33540.
NAD+ <=> NADP+. NADPH + NAD+ <=> NADP+ + NADH (R00112, EC 1.6.1.1). Catalysed by NAD(P) transhydrogenase: PCL1606_40770.
NAD+ <=> NADP+. NADPH + NAD+ + H+ <=> NADP+ + NADH + H+ (R13176, EC 7.1.1.1). Catalysed by proton-translocating NAD(P)+ transhydrogenase subunit alpha: PCL1606_59610, PCL1606_59620; proton-translocating NAD(P)+ transhydrogenase subunit beta: PCL1606_59630.
dGDP <=> dGTP. dGTP + Pyruvate <=> dGDP + Phosphoenolpyruvate (R01858, EC 2.7.1.40). Catalysed by pyruvate kinase: PCL1606_14590, PCL1606_44110.
dGDP <=> dGMP. ATP + dGMP <=> ADP + dGDP (R02090, EC 2.7.4.8). Catalysed by guanylate kinase: PCL1606_01390.
dCDP <=> dCMP. ATP + dCMP <=> ADP + dCDP (R01665, EC 2.7.4.25). Catalysed by CMP/dCMP kinase: PCL1606_18640.
4-Methyl-2-oxopentanoate <=> L-Leucine. L-Leucine + H2O + NAD+ <=> 4-Methyl-2-oxopentanoate + Ammonia + NADH + H+ (R01088, EC 1.4.1.9). Catalysed by leucine dehydrogenase: PCL1606_51210.
Links Enzyme N6-(lipoyl)lysine + 4-Methyl-2-oxopentanoate and [Dihydrolipoyllysine-residue (2-methylpropanoyl)transferase] S-(3-methylbutanoyl)dihydrolipoyllysine. 4-Methyl-2-oxopentanoate + Enzyme N6-(lipoyl)lysine <=> [Dihydrolipoyllysine-residue (2-methylpropanoyl)transferase] S-(3-methylbutanoyl)dihydrolipoyllysine + CO2 (R01702, EC 1.2.4.4). Catalysed by 2-oxoisovalerate dehydrogenase E1 component subunit alpha: PCL1606_36740, PCL1606_51200; 2-oxoisovalerate dehydrogenase E1 component subunit beta: PCL1606_36750, PCL1606_51190.
GDP-mannose <=> GDP-D-mannuronate. GDP-mannose + H2O + 2 NAD+ <=> GDP-D-mannuronate + 2 NADH + 2 H+ (R00880, EC 1.1.1.132). Catalysed by GDP-mannose 6-dehydrogenase: PCL1606_50710.
GDP-D-mannuronate <=> (beta-D-Mannuronate)n. GDP-D-mannuronate + (beta-D-Mannuronate)n <=> (beta-D-Mannuronate)n + GDP (R08692, EC 2.4.1.33). Catalysed by mannuronan synthase: PCL1606_50720; mannuronan synthase: PCL1606_50730.
(beta-D-Mannuronate)n <=> (Alginate)n (R08693, EC 5.1.3.37). Catalysed by mannuronan 5-epimerase: PCL1606_50760.
(Alginate)n <=> Oligouronide with 4-deoxy-alpha-L-erythro-hex-4-enopyranuronosyl group (R03706, EC 4.2.2.3). Catalysed by poly(beta-D-mannuronate) lyase: PCL1606_50780.
L-Alanine <=> D-Alanine (R00401, EC 5.1.1.1). Catalysed by alanine racemase: PCL1606_01630.
(1R,6S)-1,6-Dihydroxycyclohexa-2,4-diene-1-carboxylate <=> Benzoate. Benzoate + NADPH + H+ + Oxygen <=> (1R,6S)-1,6-Dihydroxycyclohexa-2,4-diene-1-carboxylate + NADP+ (R05622, EC 1.14.12.10). Catalysed by benzoate/toluate 1,2-dioxygenase subunit alpha: PCL1606_21630; benzoate/toluate 1,2-dioxygenase subunit beta: PCL1606_21650.
Formate <=> CO2. Formate + NAD+ <=> H+ + CO2 + NADH (R00519, EC 1.17.1.9). Catalysed by formate dehydrogenase major subunit: PCL1606_33660; formate dehydrogenase subunit delta: PCL1606_33670; formate dehydrogenase subunit gamma: PCL1606_33640.
L-Citrulline <=> L-Arginine. L-Arginine + H2O <=> L-Citrulline + Ammonia (R00552, EC 3.5.3.6). Catalysed by arginine deiminase: PCL1606_15440.
4-Guanidinobutanamide <=> 4-Guanidinobutanoate. 4-Guanidinobutanamide + H2O <=> 4-Guanidinobutanoate + Ammonia (R03180, EC 3.5.1.4). Catalysed by amidase: PCL1606_10790, PCL1606_12380, PCL1606_21370, PCL1606_47340.
4-Guanidinobutanoate <=> 4-Aminobutanoate. L-Arginine + 4-Aminobutanoate <=> L-Ornithine + 4-Guanidinobutanoate (R01989, EC 2.1.4.1). Catalysed by glycine amidinotransferase: PCL1606_44000.
4-Guanidinobutanoate <=> 4-Aminobutanoate. 4-Guanidinobutanoate + H2O <=> 4-Aminobutanoate + Urea (R01990, EC 3.5.3.7). Catalysed by guanidinobutyrase: PCL1606_45490.
L-Arginine <=> D-Arginine (R00567, EC 5.1.1.10). Catalysed by amino-acid racemase: PCL1606_32690.
5-Guanidino-2-oxopentanoate <=> 4-Guanidinobutanal. 5-Guanidino-2-oxopentanoate <=> 4-Guanidinobutanal + CO2 (R03178, EC 4.1.1.75). Catalysed by 5-guanidino-2-oxopentanoate decarboxylase: PCL1606_34610.
4-Guanidinobutanal <=> 4-Guanidinobutanoate. 4-Guanidinobutanal + NAD+ + H2O <=> 4-Guanidinobutanoate + NADH + H+ (R03177, EC 1.2.1.54). Catalysed by 4-guanidinobutyraldehyde dehydrogenase / NAD-dependent aldehyde dehydrogenase: PCL1606_01530, PCL1606_38200.
L-Arginine <=> 5-Guanidino-2-oxopentanoate. L-Arginine + Pyruvate <=> 5-Guanidino-2-oxopentanoate + L-Alanine (R08197, EC 2.6.1.84). Catalysed by arginine:pyruvate transaminase: PCL1606_27200, PCL1606_34600.
Indole <=> L-Tryptophan. L-Serine + Indole <=> L-Tryptophan + H2O (R00674, EC 4.2.1.20). Catalysed by tryptophan synthase alpha chain: PCL1606_60430; tryptophan synthase beta chain: PCL1606_60420.
3-Dehydroshikimate <=> Shikimate. Shikimate + PQQ <=> 3-Dehydroshikimate + PQQH2 (R02415, EC 1.1.5.8). Catalysed by quinate dehydrogenase (quinone): PCL1606_05900.
3-Dehydroshikimate <=> Shikimate. Shikimate + NAD+ <=> 3-Dehydroshikimate + NADH + H+ (R06847, EC 1.1.1.24). Catalysed by quinate/shikimate dehydrogenase (NAD+): PCL1606_08840.
Pyridoxal phosphate <=> Pyridoxamine phosphate. Pyridoxamine phosphate + H2O + Oxygen <=> Pyridoxal phosphate + Ammonia + Hydrogen peroxide (R00277, EC 1.4.3.5). Catalysed by pyridoxamine 5'-phosphate oxidase: PCL1606_47980.
Pyridoxamine phosphate <=> Pyridoxamine. ATP + Pyridoxamine <=> ADP + Pyridoxamine phosphate (R02493, EC 2.7.1.35). Catalysed by pyridoxine kinase: PCL1606_00500.
D-Glucono-1,5-lactone <=> beta-D-Glucose. beta-D-Glucose + NAD+ <=> D-Glucono-1,5-lactone + NADH + H+ (R01520, EC 1.1.1.47). Catalysed by glucose 1-dehydrogenase: PCL1606_20820.
D-Glucono-1,5-lactone <=> beta-D-Glucose. beta-D-Glucose + NADP+ <=> D-Glucono-1,5-lactone + NADPH + H+ (R01521, EC 1.1.1.47). Catalysed by glucose 1-dehydrogenase: PCL1606_20820.
D-Glucono-1,5-lactone <=> D-Glucose. D-Glucose + Ubiquinone <=> D-Glucono-1,5-lactone + Ubiquinol (R06620, EC 1.1.5.2). Catalysed by quinoprotein glucose dehydrogenase: PCL1606_13360.
D-Gluconic acid <=> 6-Phospho-D-gluconate. ATP + D-Gluconic acid <=> ADP + 6-Phospho-D-gluconate (R01737, EC 2.7.1.12). Catalysed by gluconokinase: PCL1606_16110.
O-Phospho-L-serine <=> L-Cysteine. O-Phospho-L-serine + Hydrogen sulfide <=> L-Cysteine + Orthophosphate (R07274, EC 2.5.1.47). Catalysed by cysteine synthase: PCL1606_46080, PCL1606_47930.
Tryptamine <=> Indole-3-acetaldehyde. Tryptamine + H2O + Oxygen <=> Indole-3-acetaldehyde + Ammonia + Hydrogen peroxide (R02173, EC 1.4.3.4). Catalysed by monoamine oxidase: PCL1606_25450.
Thymine <=> Thymidine. Thymidine + Orthophosphate <=> Thymine + 2-Deoxy-D-ribose 1-phosphate (R01570, EC 2.4.2.2). Catalysed by purine/pyrimidine-nucleoside phosphorylase: PCL1606_19640.
dTTP <=> dTMP. dTTP + H2O <=> dTMP + Diphosphate (R11323, EC 3.6.1.9, 3.6.1.-). Catalysed by nucleoside triphosphate diphosphatase: PCL1606_17360; nucleoside triphosphate pyrophosphatase: PCL1606_51920.
dTMP <=> Thymine. dTMP + H2O <=> Thymine + 2-Deoxy-D-ribose 1-phosphate (R12956, EC 3.2.2.10). Catalysed by pyrimidine/purine-5'-nucleotide nucleosidase: PCL1606_37500.
Thymidine <=> dTMP. dTMP + H2O <=> Thymidine + Orthophosphate (R01569, EC 3.1.3.5). Catalysed by 5'-nucleotidase: PCL1606_19060, PCL1606_29820; 5'/3'-nucleotidase: PCL1606_30230, PCL1606_48960.
7,8-Diaminononanoate <=> 8-Amino-7-(carboxyamino)nonanoate. 7,8-Diaminononanoate + CO2 <=> 8-Amino-7-(carboxyamino)nonanoate (R12933, EC 6.3.3.3). Catalysed by dethiobiotin synthetase: PCL1606_05690.
3-Hydroxypimeloyl-CoA <=> 3-Oxopimeloyl-CoA. 3-Hydroxypimeloyl-CoA + NAD+ <=> 3-Oxopimeloyl-CoA + NADH + H+ (R05305, EC 1.1.1.35). Catalysed by 3-hydroxyacyl-CoA dehydrogenase / enoyl-CoA hydratase / 3-hydroxybutyryl-CoA epimerase: PCL1606_41990; 3-hydroxyacyl-CoA dehydrogenase / enoyl-CoA hydratase / 3-hydroxybutyryl-CoA epimerase / enoyl-CoA isomerase: PCL1606_40950.
3-Oxopimeloyl-CoA <=> Glutaryl-CoA. 3-Oxopimeloyl-CoA + CoA <=> Glutaryl-CoA + Acetyl-CoA (R05586, EC 2.3.1.16). Catalysed by acetyl-CoA acyltransferase: PCL1606_18430, PCL1606_40940.
Biotin <=> Biotinyl-5'-AMP. ATP + Biotin <=> Diphosphate + Biotinyl-5'-AMP (R01074, EC 6.3.4.15). Catalysed by BirA family transcriptional regulator, biotin operon repressor / biotin---[acetyl-CoA-carboxylase] ligase: PCL1606_06820.
Biotinyl-5'-AMP <=> Holo-[carboxylase]. Biotinyl-5'-AMP + Apo-[carboxylase] <=> AMP + Holo-[carboxylase] (R05145, EC 6.3.4.15). Catalysed by BirA family transcriptional regulator, biotin operon repressor / biotin---[acetyl-CoA-carboxylase] ligase: PCL1606_06820.
(S)-Allantoin <=> (R)(-)-Allantoin (R03925, EC 5.1.99.3). Catalysed by allantoin racemase: PCL1606_41870.
(S)-Ureidoglycolate <=> Urea. (S)-Ureidoglycolate <=> Glyoxylate + Urea (R00776, EC 4.3.2.3). Catalysed by ureidoglycolate lyase: PCL1606_18060.
Urea <=> HCO3-. Urea + 2 H2O <=> HCO3- + 2 Ammonia (R13420, EC 3.5.1.5). Catalysed by urease subunit alpha: PCL1606_54650; urease subunit beta: PCL1606_54640; urease subunit gamma: PCL1606_54610.
HCO3- <=> CO2. HCO3- + H+ <=> CO2 + H2O (R10092, EC 4.2.1.1). Catalysed by carbonic anhydrase: PCL1606_10300, PCL1606_21340, PCL1606_60220.
alpha-Maltose 1-phosphate <=> Amylose. alpha-Maltose 1-phosphate + Amylose(n) <=> Orthophosphate + Amylose(n+2) (R09994, EC 2.4.99.16). Catalysed by starch synthase (maltosyl-transferring): PCL1606_32460.
Starch <=> Dextrin. Starch <=> Dextrin + Maltose (R02112, EC 3.2.1.1). Catalysed by maltose alpha-D-glucosyltransferase / alpha-amylase: PCL1606_32440.
Maltodextrin <=> Maltose. Maltodextrin + H2O <=> Maltose (R11262, EC 3.2.1.1). Catalysed by maltose alpha-D-glucosyltransferase / alpha-amylase: PCL1606_32440.
Maltose <=> alpha,alpha-Trehalose (R01557, EC 5.4.99.16). Catalysed by maltose alpha-D-glucosyltransferase / alpha-amylase: PCL1606_32440.
Maltose <=> D-Glucose. Amylose + n D-Glucose <=> n Maltose (R05196, EC 2.4.1.25). Catalysed by 4-alpha-glucanotransferase: PCL1606_32300.
S-Adenosyl-L-homocysteine <=> S-Inosyl-L-homocysteine. S-Adenosyl-L-homocysteine + H2O <=> S-Inosyl-L-homocysteine + Ammonia (R00193, EC 3.5.4.28). Catalysed by 5-methylthioadenosine/S-adenosylhomocysteine deaminase: PCL1606_18570.
Tetrahydrobiopterin <=> 4a-Hydroxytetrahydrobiopterin. L-Phenylalanine + Tetrahydrobiopterin + Oxygen <=> L-Tyrosine + 4a-Hydroxytetrahydrobiopterin (R07211, EC 1.14.16.1). Catalysed by phenylalanine-4-hydroxylase: PCL1606_44970.
4a-Hydroxytetrahydrobiopterin <=> Dihydrobiopterin. 4a-Hydroxytetrahydrobiopterin <=> Dihydrobiopterin + H2O (R04734, EC 4.2.1.96). Catalysed by 4a-hydroxytetrahydrobiopterin dehydratase: PCL1606_44980.
Tetrahydrobiopterin <=> 7,8-Dihydrobiopterin. Tetrahydrobiopterin + NADP+ <=> 7,8-Dihydrobiopterin + NADPH + H+ (R11765, EC 1.5.1.3). Catalysed by dihydrofolate reductase: PCL1606_03310.
O-Acetyl-L-serine <=> S-Sulfo-L-cysteine. O-Acetyl-L-serine + Thiosulfate <=> S-Sulfo-L-cysteine + Acetate (R03132, EC 2.5.1.144). Catalysed by S-sulfo-L-cysteine synthase (O-acetyl-L-serine-dependent): PCL1606_17330.
Naringenin <=> Naringenin 7-O-beta-D-glucoside. Naringenin 7-O-beta-D-glucoside + H2O <=> Naringenin + beta-D-Glucose (R13081, EC 3.2.1.21). Catalysed by beta-glucosidase: PCL1606_47300; beta-glucosidase: PCL1606_34240.
Tyramine <=> 4-Hydroxyphenylacetaldehyde. Tyramine + H2O + Oxygen <=> 4-Hydroxyphenylacetaldehyde + Ammonia + Hydrogen peroxide (R02382, EC 1.4.3.4). Catalysed by monoamine oxidase: PCL1606_25450.
(S)-4-Hydroxymandelonitrile <=> Dhurrin. Dhurrin + H2O <=> (S)-4-Hydroxymandelonitrile + beta-D-Glucose (R10035, EC 3.2.1.21). Catalysed by beta-glucosidase: PCL1606_47300; beta-glucosidase: PCL1606_34240.
Reduced FMN <=> FMN. Reduced FMN + NADP+ <=> FMN + NADPH + H+ (R05706, EC 1.5.1.38). Catalysed by FMN reductase: PCL1606_02790, PCL1606_20070.
Reduced FMN <=> Dimethylbenzimidazole. Reduced FMN + Oxygen <=> Dimethylbenzimidazole + D-Erythrose 4-phosphate + H2O (R09083, EC 1.13.11.79). Catalysed by 5,6-dimethylbenzimidazole synthase: PCL1606_17510.
Reduced FMN <=> Prenylated FMNH2. Dimethylallyl phosphate + Reduced FMN <=> Prenylated FMNH2 + Orthophosphate (R11225, EC 2.5.1.129). Catalysed by flavin prenyltransferase: PCL1606_07990.
Methylamine <=> Formaldehyde. Methylamine + H2O + 2 Amicyanin <=> Formaldehyde + Ammonia + 2 Reduced amicyanin + 2 H+ (R00606, EC 1.4.9.1). Catalysed by quinohemoprotein amine dehydrogenase: PCL1606_20620.
Formaldehyde <=> Formate. Formaldehyde + NAD+ + H2O <=> Formate + NADH + H+ (R00604, EC 1.2.1.46). Catalysed by glutathione-independent formaldehyde dehydrogenase: PCL1606_05380.
S-(Hydroxymethyl)glutathione <=> S-Formylglutathione. S-(Hydroxymethyl)glutathione + NAD+ <=> S-Formylglutathione + NADH + H+ (R06983, EC 1.1.1.284). Catalysed by S-(hydroxymethyl)glutathione dehydrogenase / alcohol dehydrogenase: PCL1606_49000.
S-Formylglutathione <=> Formate. S-Formylglutathione + H2O <=> Formate + Glutathione (R00527, EC 3.1.2.12). Catalysed by S-formylglutathione hydrolase: PCL1606_48990.
5,6,7,8-Tetrahydromethanopterin + Formaldehyde <=> 5,10-Methylenetetrahydromethanopterin. 5,6,7,8-Tetrahydromethanopterin + Formaldehyde <=> 5,10-Methylenetetrahydromethanopterin + H2O (R08058, EC 4.2.1.147). Catalysed by 5,6,7,8-tetrahydromethanopterin hydro-lyase: PCL1606_37300.
Molybdoenzyme molybdenum cofactor <=> Guanylyl molybdenum cofactor. Molybdoenzyme molybdenum cofactor + GTP <=> Guanylyl molybdenum cofactor + Diphosphate (R11581, EC 2.7.7.77). Catalysed by molybdenum cofactor guanylyltransferase: PCL1606_19550.
Molybdoenzyme molybdenum cofactor <=> Cytidylyl molybdenum cofactor. Molybdoenzyme molybdenum cofactor + CTP <=> Cytidylyl molybdenum cofactor + Diphosphate (R11582, EC 2.7.7.76). Catalysed by molybdenum cofactor cytidylyltransferase: PCL1606_43060.
Dopamine <=> 3,4-Dihydroxyphenylacetaldehyde. Dopamine + H2O + Oxygen <=> 3,4-Dihydroxyphenylacetaldehyde + Ammonia + Hydrogen peroxide (R04300, EC 1.4.3.4). Catalysed by monoamine oxidase: PCL1606_25450.
3-Methoxytyramine <=> 3-Methoxy-4-hydroxyphenylacetaldehyde. 3-Methoxytyramine + H2O + Oxygen <=> 3-Methoxy-4-hydroxyphenylacetaldehyde + Hydrogen peroxide + Ammonia (R04890, EC 1.4.3.4). Catalysed by monoamine oxidase: PCL1606_25450.
5-Oxoproline <=> L-Glutamate. ATP + 5-Oxoproline + 2 H2O <=> ADP + Orthophosphate + L-Glutamate (R00251, EC 3.5.2.9). Catalysed by 5-oxoprolinase (ATP-hydrolysing) subunit A: PCL1606_46140; 5-oxoprolinase (ATP-hydrolysing) subunit B: PCL1606_46130; 5-oxoprolinase (ATP-hydrolysing) subunit C: PCL1606_46120.
Propanoate <=> Propanoyl-CoA. ATP + Propanoate + CoA <=> ADP + Orthophosphate + Propanoyl-CoA (R00920, EC 6.2.1.13). Catalysed by acetate---CoA ligase (ADP-forming): PCL1606_34620.
Propanoate <=> Propanoyl-CoA. ATP + Propanoate + CoA <=> AMP + Diphosphate + Propanoyl-CoA (R00925, EC 6.2.1.1). Catalysed by acetyl-CoA synthetase: PCL1606_09880, PCL1606_16590, PCL1606_30950.
myo-Inositol 4-phosphate <=> myo-Inositol. myo-Inositol 4-phosphate + H2O <=> myo-Inositol + Orthophosphate (R01186, EC 3.1.3.25). Catalysed by myo-inositol-1(or 4)-monophosphatase: PCL1606_12920.
Agmatine <=> N-Carbamoylputrescine. Agmatine + H2O <=> N-Carbamoylputrescine + Ammonia (R01416, EC 3.5.3.12). Catalysed by agmatine deiminase: PCL1606_52610, PCL1606_52640, PCL1606_57640.
N-Carbamoylputrescine <=> Putrescine. N-Carbamoylputrescine + H2O <=> Putrescine + CO2 + Ammonia (R01152, EC 3.5.1.53). Catalysed by N-carbamoylputrescine amidase: PCL1606_52630, PCL1606_57650.
4-Aminobutyraldehyde <=> 4-Aminobutanoate. 4-Aminobutyraldehyde + NADP+ + H2O <=> 4-Aminobutanoate + NADPH + H+ (R01986, EC 1.2.1.3). Catalysed by aldehyde dehydrogenase (NAD+): PCL1606_34590, PCL1606_35160.
4-Aminobutyraldehyde <=> 4-Aminobutanoate. 4-Aminobutyraldehyde + NAD+ + H2O <=> 4-Aminobutanoate + NADH + H+ (R02549, EC 1.2.1.19, 1.2.1.3, 1.2.1.-). Catalysed by aldehyde dehydrogenase (NAD+): PCL1606_34590, PCL1606_35160; aminobutyraldehyde dehydrogenase: PCL1606_49760, PCL1606_49810; 4-guanidinobutyraldehyde dehydrogenase / NAD-dependent aldehyde dehydrogenase: PCL1606_01530, PCL1606_38200.
Putrescine <=> 4-Aminobutyraldehyde. Putrescine + Pyruvate <=> 4-Aminobutyraldehyde + L-Alanine (R08714, EC 2.6.1.113). Catalysed by putrescine---pyruvate transaminase: PCL1606_02880, PCL1606_27750, PCL1606_28180.
Carboxyspermidine <=> Spermidine. Carboxyspermidine <=> Spermidine + CO2 (R09081, EC 4.1.1.96). Catalysed by carboxynorspermidine decarboxylase: PCL1606_38620.
5-Hydroxy-N-formylkynurenine <=> 5-Hydroxykynurenine. 5-Hydroxy-N-formylkynurenine + H2O <=> 5-Hydroxykynurenine + Formate (R04911, EC 3.5.1.9). Catalysed by arylformamidase: PCL1606_53400.
L-Noradrenaline <=> 3,4-Dihydroxymandelaldehyde. L-Noradrenaline + H2O + Oxygen <=> 3,4-Dihydroxymandelaldehyde + Ammonia + Hydrogen peroxide (R02532, EC 1.4.3.4). Catalysed by monoamine oxidase: PCL1606_25450.
3,4-Dihydroxymandelaldehyde <=> L-Adrenaline. L-Adrenaline + H2O + Oxygen <=> 3,4-Dihydroxymandelaldehyde + Methylamine + Hydrogen peroxide (R02919, EC 1.4.3.4). Catalysed by monoamine oxidase: PCL1606_25450.
L-Metanephrine <=> 3-Methoxy-4-hydroxyphenylglycolaldehyde. L-Metanephrine + H2O + Oxygen <=> 3-Methoxy-4-hydroxyphenylglycolaldehyde + Hydrogen peroxide + Methylamine (R04894, EC 1.4.3.4). Catalysed by monoamine oxidase: PCL1606_25450.
3,4-Dihydroxymandelaldehyde <=> 3,4-Dihydroxyphenylethyleneglycol. 3,4-Dihydroxyphenylethyleneglycol + NAD+ <=> 3,4-Dihydroxymandelaldehyde + NADH + H+ (R04880, EC 1.1.1.1). Catalysed by S-(hydroxymethyl)glutathione dehydrogenase / alcohol dehydrogenase: PCL1606_49000; alcohol dehydrogenase: PCL1606_47140.
L-Normetanephrine <=> 3-Methoxy-4-hydroxyphenylglycolaldehyde. L-Normetanephrine + H2O + Oxygen <=> 3-Methoxy-4-hydroxyphenylglycolaldehyde + Ammonia + Hydrogen peroxide (R04893, EC 1.4.3.4). Catalysed by monoamine oxidase: PCL1606_25450.
Creatinine <=> N-Methylhydantoin. Creatinine + H2O <=> N-Methylhydantoin + Ammonia (R02922, EC 3.5.4.21). Catalysed by cytosine/creatinine deaminase: PCL1606_22290.
L-Glutamate 5-semialdehyde <=> L-Glutamate. L-Glutamate 5-semialdehyde + NAD+ + H2O <=> L-Glutamate + NADH + H+ (R00245, EC 1.2.1.88). Catalysed by RHH-type transcriptional regulator, proline utilization regulon repressor / proline dehydrogenase / delta 1-pyrroline-5-carboxylate dehydrogenase: PCL1606_55900.
3'-Phosphoadenylyl sulfate <=> Adenylyl sulfate. 3'-Phosphoadenylyl sulfate + H2O <=> Adenylyl sulfate + Orthophosphate (R00508, EC 3.1.3.7). Catalysed by 3'(2'), 5'-bisphosphate nucleotidase: PCL1606_57750.
sn-Glycerol 3-phosphate <=> Glycerone phosphate. sn-Glycerol 3-phosphate + NAD+ <=> Glycerone phosphate + NADH + H+ (R00842, EC 1.1.1.94). Catalysed by glycerol-3-phosphate dehydrogenase (NAD(P)+): PCL1606_43530.
sn-Glycerol 3-phosphate <=> Glycerone phosphate. sn-Glycerol 3-phosphate + NADP+ <=> Glycerone phosphate + NADPH + H+ (R00844, EC 1.1.1.94). Catalysed by glycerol-3-phosphate dehydrogenase (NAD(P)+): PCL1606_43530.
sn-Glycerol 3-phosphate <=> Glycerol. ATP + Glycerol <=> ADP + sn-Glycerol 3-phosphate (R00847, EC 2.7.1.30). Catalysed by glycerol kinase: PCL1606_13820.
sn-Glycerol 3-phosphate <=> Glycerone phosphate. sn-Glycerol 3-phosphate + FAD <=> Glycerone phosphate + FADH2 (R00848, EC 1.1.5.3). Catalysed by glycerol-3-phosphate dehydrogenase: PCL1606_13800.
sn-Glycerol 3-phosphate <=> 1-Acyl-sn-glycerol 3-phosphate. Acyl phosphate + sn-Glycerol 3-phosphate <=> 1-Acyl-sn-glycerol 3-phosphate + Orthophosphate (R12241, EC 2.3.1.275). Catalysed by acyl phosphate:glycerol-3-phosphate acyltransferase: PCL1606_06350.
1,2-Diacyl-sn-glycerol <=> Phosphatidate. ATP + 1,2-Diacyl-sn-glycerol <=> ADP + Phosphatidate (R02240, EC 2.7.1.107). Catalysed by diacylglycerol kinase (ATP): PCL1606_48420.
N-Acetyl-D-glucosamine 6-phosphate <=> D-Glucosamine 6-phosphate. N-Acetyl-D-glucosamine 6-phosphate + H2O <=> D-Glucosamine 6-phosphate + Acetate (R02059, EC 3.5.1.25). Catalysed by N-acetylglucosamine-6-phosphate deacetylase: PCL1606_50190.
